# Metabolic pathways - Mesorhizobium mediterraneum (part 8 of 10)
KEGG pathway mmei01100
Organism: Mesorhizobium mediterraneum (Prokaryotes > Bacteria > Alphaproteobacteria > Mesorhizobium)
The steps and any description are KEGG's general ones. This genome's genes are matched to them by orthology.

## Further reactions
* Sulfite <=> Sulfate. Sulfite + Quinone + H2O <=> Sulfate + Hydroquinone (R11487, EC 1.8.5.6). Catalysed by sulfite dehydrogenase (quinone) subunit SoeA: LRP31_32390; sulfite dehydrogenase (quinone) subunit SoeB: LRP31_32395; sulfite dehydrogenase (quinone) subunit SoeC: LRP31_32400.
* Dimethyl sulfone <=> Methanesulfonic acid. Dimethyl sulfone + 2 Reduced FMN + 2 Oxygen <=> Methanesulfonic acid + Formaldehyde + 2 FMN + 2 H2O (R10203, EC 1.14.14.35). Catalysed by dimethylsulfone monooxygenase: sfnG (LRP31_09345).
* Methanesulfonic acid <=> Sulfite. Methanesulfonic acid + Reduced FMN + Oxygen <=> FMN + Sulfite + H2O + Formaldehyde (R10206, EC 1.14.14.34, 1.14.14.5). Catalysed by FMN reductase: msuE (LRP31_09340), msuE (LRP31_15550); alkanesulfonate monooxygenase: LRP31_05030, ssuD (LRP31_09380).
* Cob(II)yrinate a,c diamide <=> Cob(I)yrinate a,c diamide. 2 Cob(II)yrinate a,c diamide + Reduced FMN <=> 2 Cob(I)yrinate a,c diamide + FMN + 2 H+ (R05218, EC 1.16.8.-). Catalysed by cob(II)yrinic acid a,c-diamide reductase: LRP31_23080, LRP31_30740.
* Cob(I)yrinate a,c diamide <=> Adenosyl cobyrinate a,c diamide. Cob(I)yrinate a,c diamide + ATP <=> Adenosyl cobyrinate a,c diamide + Triphosphate (R05220, EC 2.5.1.17). Catalysed by cob(I)alamin adenosyltransferase: LRP31_07870; cob(I)alamin adenosyltransferase: cobO.
* 1-(5'-Phosphoribosyl)-5-amino-4-imidazolecarboxamide <=> 5-Amino-4-imidazolecarboxyamide. 1-(5'-Phosphoribosyl)-5-amino-4-imidazolecarboxamide + Diphosphate <=> 5-Amino-4-imidazolecarboxyamide + 5-Phospho-alpha-D-ribose 1-diphosphate (R04378, EC 2.4.2.7). Catalysed by adenine phosphoribosyltransferase: LRP31_12755.
* Hypoxanthine <=> Adenine. Adenine + H2O <=> Hypoxanthine + Ammonia (R01244, EC 3.5.4.2). Catalysed by adenine deaminase: ade (LRP31_22850).
* Hypoxanthine <=> Deoxyinosine. Deoxyinosine + Orthophosphate <=> Hypoxanthine + 2-Deoxy-D-ribose 1-phosphate (R02748, EC 2.4.2.1). Catalysed by purine-nucleoside phosphorylase: LRP31_11315; purine-nucleoside phosphorylase: LRP31_19880.
* IMP <=> Hypoxanthine. IMP + Diphosphate <=> Hypoxanthine + 5-Phospho-alpha-D-ribose 1-diphosphate (R01132, EC 2.4.2.8). Catalysed by hypoxanthine phosphoribosyltransferase: hpt.
* Dimethylallyl diphosphate <=> tRNA containing 6-isopentenyladenosine. Dimethylallyl diphosphate + tRNA adenine <=> Diphosphate + tRNA containing 6-isopentenyladenosine (R01122, EC 2.5.1.75). Catalysed by tRNA dimethylallyltransferase: miaA (LRP31_17445).
* 3-Methyl-2-oxobutanoic acid <=> [Dihydrolipoyllysine-residue (2-methylpropanoyl)transferase] S-(2-methylpropanoyl)dihydrolipoyllysine. 3-Methyl-2-oxobutanoic acid + Enzyme N6-(lipoyl)lysine <=> [Dihydrolipoyllysine-residue (2-methylpropanoyl)transferase] S-(2-methylpropanoyl)dihydrolipoyllysine + CO2 (R01701, EC 1.2.4.4). Catalysed by 2-oxoisovalerate dehydrogenase E1 component subunit alpha: LRP31_03925; 2-oxoisovalerate dehydrogenase E1 component subunit beta: LRP31_03930.
* 2-Oxobutanoate <=> 2-(alpha-Hydroxypropyl)thiamine diphosphate. 2-Oxobutanoate + Thiamin diphosphate <=> 2-(alpha-Hydroxypropyl)thiamine diphosphate + CO2 (R10996, EC 1.2.4.4). Catalysed by 2-oxoisovalerate dehydrogenase E1 component subunit alpha: LRP31_03925; 2-oxoisovalerate dehydrogenase E1 component subunit beta: LRP31_03930.
* 2-(alpha-Hydroxypropyl)thiamine diphosphate <=> Enzyme N6-(S-propyldihydrolipoyl)lysine. 2-(alpha-Hydroxypropyl)thiamine diphosphate + Enzyme N6-(lipoyl)lysine <=> Enzyme N6-(S-propyldihydrolipoyl)lysine + Thiamin diphosphate (R10997, EC 1.2.4.4). Catalysed by 2-oxoisovalerate dehydrogenase E1 component subunit alpha: LRP31_03925; 2-oxoisovalerate dehydrogenase E1 component subunit beta: LRP31_03930.
* (S)-3-Methyl-2-oxopentanoic acid <=> [Dihydrolipoyllysine-residue (2-methylpropanoyl)transferase] S-(2-methylbutanoyl)dihydrolipoyllysine. (S)-3-Methyl-2-oxopentanoic acid + Enzyme N6-(lipoyl)lysine <=> [Dihydrolipoyllysine-residue (2-methylpropanoyl)transferase] S-(2-methylbutanoyl)dihydrolipoyllysine + CO2 (R04225, EC 1.2.4.4). Catalysed by 2-oxoisovalerate dehydrogenase E1 component subunit alpha: LRP31_03925; 2-oxoisovalerate dehydrogenase E1 component subunit beta: LRP31_03930.
* (S)-2-Methylbutanoyl-CoA <=> [Dihydrolipoyllysine-residue (2-methylpropanoyl)transferase] S-(2-methylbutanoyl)dihydrolipoyllysine. (S)-2-Methylbutanoyl-CoA + Enzyme N6-(dihydrolipoyl)lysine <=> CoA + [Dihydrolipoyllysine-residue (2-methylpropanoyl)transferase] S-(2-methylbutanoyl)dihydrolipoyllysine (R03174, EC 2.3.1.168). Catalysed by 2-oxoisovalerate dehydrogenase E2 component (dihydrolipoyl transacylase): LRP31_03935.
* alpha-D-Glucose <=> D-Fructose (R00878, EC 5.3.1.5). Catalysed by xylose isomerase: xylA (LRP31_01815), LRP31_15645.
* D-Fructose <=> D-Fructose 6-phosphate. ATP + D-Fructose <=> ADP + D-Fructose 6-phosphate (R00760, EC 2.7.1.4). Catalysed by fructokinase: LRP31_28615.
* D-Fructose 1-phosphate <=> Glycerone phosphate. D-Fructose 1-phosphate <=> Glycerone phosphate + D-Glyceraldehyde (R02568, EC 4.1.2.13). Catalysed by fructose-bisphosphate aldolase, class I: LRP31_06605; fructose-bisphosphate aldolase, class II: fba.
* D-Mannose <=> D-Mannose 6-phosphate. Protein N(pi)-phospho-L-histidine + D-Mannose <=> Protein histidine + D-Mannose 6-phosphate (R02630, EC 2.7.1.191). Catalysed by mannose PTS system EIIA component: LRP31_02035.
* alpha-D-Glucose <=> beta-D-Glucose (R01602, EC 5.1.3.3). Catalysed by aldose 1-epimerase: LRP31_18435.
* beta-D-Glucose <=> beta-D-Glucose 6-phosphate. ATP + beta-D-Glucose <=> ADP + beta-D-Glucose 6-phosphate (R01600, EC 2.7.1.2). Catalysed by glucokinase: LRP31_03645; glucokinase: LRP31_07155.
* beta-D-Glucose <=> beta-D-Glucose 6-phosphate. Polyphosphate + beta-D-Glucose <=> Polyphosphate + beta-D-Glucose 6-phosphate (R02187, EC 2.7.1.63). Catalysed by polyphosphate glucokinase: LRP31_04810.
* alpha-D-Glucose <=> Dextrin. Dextrin + H2O <=> D-Glucose + Dextrin (R01791, EC 3.2.1.3). Catalysed by glucoamylase: LRP31_04825.
* CTP <=> CMP. CTP + H2O <=> CMP + Diphosphate (R00515, EC 3.6.1.9, 3.6.1.-). Catalysed by nucleoside triphosphate diphosphatase: mazG; nucleoside triphosphate pyrophosphatase: LRP31_03865, LRP31_32015.
* CMP <=> Cytidine. CMP + H2O <=> Cytidine + Orthophosphate (R00511, EC 3.1.3.5). Catalysed by 5'/3'-nucleotidase: surE; 5'-nucleotidase / UDP-sugar diphosphatase: LRP31_11775.
* Cytidine <=> Uridine. Cytidine + H2O <=> Uridine + Ammonia (R01878, EC 3.5.4.5). Catalysed by cytidine deaminase: cdd (LRP31_11310).
* Uracil <=> Cytosine. Cytosine + H2O <=> Uracil + Ammonia (R00974, EC 3.5.4.1). Catalysed by cytosine/creatinine deaminase: LRP31_00830, LRP31_17985.
* Uracil <=> Pseudouridine 5'-phosphate. Uracil + D-Ribose 5-phosphate <=> Pseudouridine 5'-phosphate + H2O (R01055, EC 4.2.1.70). Catalysed by pseudouridylate synthase: LRP31_30155.
* CDP <=> CMP. ATP + CMP <=> ADP + CDP (R00512, EC 2.7.4.25). Catalysed by CMP/dCMP kinase: cmk (LRP31_01340).
* dCTP <=> dUTP. dCTP + H2O <=> dUTP + Ammonia (R02325, EC 3.5.4.13). Catalysed by dCTP deaminase: dcd (LRP31_09415), LRP31_32240.
* dUDP <=> dUMP. ATP + dUMP <=> ADP + dUDP (R02098, EC 2.7.4.9). Catalysed by dTMP kinase: tmk.
* L-Lysine <=> (3S)-3,6-Diaminohexanoate (R00461, EC 5.4.3.2). Catalysed by lysine 2,3-aminomutase: LRP31_10065, LRP31_15900.
* D-Lysine <=> 6-Amino-2-oxohexanoate. D-Lysine + 2-Oxo acid <=> 6-Amino-2-oxohexanoate + D-Amino acid (R02851, EC 2.6.1.21). Catalysed by D-alanine transaminase: LRP31_21900.
* L-Serine <=> D-Serine (R00589, EC 5.1.1.10). Catalysed by amino-acid racemase: LRP31_05530.
* L-Serine <=> Dehydroalanine. L-Serine <=> Dehydroalanine + H2O (R00590, EC 4.3.1.17). Catalysed by L-serine dehydratase: LRP31_20225.
* L-Serine <=> L-Cysteine. L-Serine + Hydrogen sulfide <=> L-Cysteine + H2O (R00891, EC 4.2.1.22). Catalysed by cystathionine beta-synthase: LRP31_03765.
* L-Serine <=> 5,10-Methylenetetrahydromethanopterin. L-Serine + 5,6,7,8-Tetrahydromethanopterin <=> 5,10-Methylenetetrahydromethanopterin + Glycine + H2O (R09099, EC 2.1.2.1). Catalysed by glycine hydroxymethyltransferase: LRP31_10830, LRP31_24105.
* D-Glycerate <=> 2-Hydroxy-3-oxopropanoate. D-Glycerate + NAD+ <=> 2-Hydroxy-3-oxopropanoate + NADH + H+ (R01745, EC 1.1.1.60). Catalysed by 2-hydroxy-3-oxopropionate reductase: LRP31_22470.
* D-Glycerate <=> 2-Hydroxy-3-oxopropanoate. D-Glycerate + NADP+ <=> 2-Hydroxy-3-oxopropanoate + NADPH + H+ (R01747, EC 1.1.1.60). Catalysed by 2-hydroxy-3-oxopropionate reductase: LRP31_22470.
* N-Acetyl-D-glucosamine <=> N-Acetyl-alpha-D-glucosamine 1-phosphate. N-Acetyl-D-glucosamine + ATP <=> N-Acetyl-alpha-D-glucosamine 1-phosphate + ADP (R08968, EC 2.7.1.162, 2.7.1.-). Catalysed by N-acetylmuramate 1-kinase: tsaE.
* Chitobiose <=> N-Acetyl-D-glucosamine. Chitobiose + H2O <=> 2 N-Acetyl-D-glucosamine (R00022, EC 3.2.1.52). Catalysed by beta-N-acetylhexosaminidase: nagZ (LRP31_18975).
* Uroporphyrinogen I <=> Coproporphyrinogen I. Uroporphyrinogen I <=> Coproporphyrinogen I + 4 CO2 (R04972, EC 4.1.1.37). Catalysed by uroporphyrinogen decarboxylase: hemE.
* Heme <=> Heme O. Heme + H2O + trans,trans-Farnesyl diphosphate <=> Heme O + Diphosphate (R07411, EC 2.5.1.141). Catalysed by heme o synthase: LRP31_19120, LRP31_29090.
* Heme O <=> Heme A. Heme O + H2O + 2 Acceptor <=> Heme A + 2 Reduced acceptor (R07412, EC 1.17.99.9). Catalysed by heme a synthase: LRP31_23915.
* Hydroxyproline <=> L-1-Pyrroline-3-hydroxy-5-carboxylate. Hydroxyproline + NAD+ <=> L-1-Pyrroline-3-hydroxy-5-carboxylate + NADH + H+ (R03291, EC 1.5.1.2). Catalysed by pyrroline-5-carboxylate reductase: proC.
* Hydroxyproline <=> L-1-Pyrroline-3-hydroxy-5-carboxylate. Hydroxyproline + NADP+ <=> L-1-Pyrroline-3-hydroxy-5-carboxylate + NADPH + H+ (R03293, EC 1.5.1.2). Catalysed by pyrroline-5-carboxylate reductase: proC.
* L-Proline <=> D-Proline (R01255, EC 5.1.1.4). Catalysed by proline racemase: LRP31_00895, LRP31_30605.
* alpha-D-Ribose 1-phosphate <=> D-Ribose 5-phosphate (R01057, EC 5.4.2.2, 5.4.2.7). Catalysed by phosphoglucomutase: LRP31_28570; phosphopentomutase: LRP31_32500; phosphomannomutase / phosphoglucomutase: LRP31_26980.
* UMP <=> UTP. UTP + H2O <=> UMP + Diphosphate (R00662, EC 3.6.1.9, 3.6.1.-). Catalysed by nucleoside triphosphate diphosphatase: mazG; nucleoside triphosphate pyrophosphatase: LRP31_03865, LRP31_32015.
* UMP <=> Uridine. UMP + H2O <=> Uridine + Orthophosphate (R00963, EC 3.1.3.5). Catalysed by 5'/3'-nucleotidase: surE; 5'-nucleotidase / UDP-sugar diphosphatase: LRP31_11775.
* UMP <=> Uracil. UMP + Diphosphate <=> Uracil + 5-Phospho-alpha-D-ribose 1-diphosphate (R00966, EC 2.4.2.9). Catalysed by uracil phosphoribosyltransferase: upp (LRP31_11330).
* Thiamin diphosphate <=> Thiamin triphosphate. Thiamin diphosphate + ADP <=> Thiamin triphosphate + AMP (R11319, EC 2.7.4.3). Catalysed by adenylate kinase: LRP31_22215.
* Inositol 1-phosphate <=> myo-Inositol. Inositol 1-phosphate + H2O <=> myo-Inositol + Orthophosphate (R01185, EC 3.1.3.25). Catalysed by myo-inositol-1(or 4)-monophosphatase: LRP31_06015, LRP31_24675.
* myo-Inositol <=> 2,4,6/3,5-Pentahydroxycyclohexanone. myo-Inositol + NAD+ <=> 2,4,6/3,5-Pentahydroxycyclohexanone + NADH + H+ (R01183, EC 1.1.1.18). Catalysed by myo-inositol 2-dehydrogenase / D-chiro-inositol 1-dehydrogenase: iolG (LRP31_02200).
* 2,4,6/3,5-Pentahydroxycyclohexanone <=> 3D-3,5/4-Trihydroxycyclohexane-1,2-dione. 2,4,6/3,5-Pentahydroxycyclohexanone <=> 3D-3,5/4-Trihydroxycyclohexane-1,2-dione + H2O (R02782, EC 4.2.1.44). Catalysed by inosose dehydratase: iolE (LRP31_02245), LRP31_30465.
* 3D-3,5/4-Trihydroxycyclohexane-1,2-dione <=> 5-Deoxy-D-glucuronate. 3D-3,5/4-Trihydroxycyclohexane-1,2-dione + H2O <=> 5-Deoxy-D-glucuronate (R08603, EC 3.7.1.22). Catalysed by 3D-(3,5/4)-trihydroxycyclohexane-1,2-dione acylhydrolase (decyclizing): iolD (LRP31_02240).
* 5-Deoxy-D-glucuronate <=> 2-Deoxy-5-keto-D-gluconic acid (R08503, EC 5.3.1.30). Catalysed by 5-deoxy-glucuronate isomerase: iolB (LRP31_02255).
* Menaquinone <=> Menaquinol. Menaquinone + H+ + NADH <=> Menaquinol + NAD+ (R02964, EC 1.6.5.2). Catalysed by NAD(P)H dehydrogenase (quinone): LRP31_04765, LRP31_14915, LRP31_18000; NAD(P)H dehydrogenase (quinone): LRP31_17540.
* 2-Polyprenyl-6-methoxyphenol <=> 2-Polyprenyl-6-methoxy-1,4-benzoquinone. 2-Polyprenyl-6-methoxyphenol + Oxygen <=> 2-Polyprenyl-6-methoxy-1,4-benzoquinone + H2O (R08773, EC 1.14.13.-). Catalysed by 2-octaprenyl-6-methoxyphenol hydroxylase: LRP31_04635, LRP31_21385.
* 2-Polyprenyl-6-methoxy-1,4-benzoquinone <=> 2-Polyprenyl-3-methyl-6-methoxy-1,4-benzoquinone. 2-Polyprenyl-6-methoxy-1,4-benzoquinone + S-Adenosyl-L-methionine <=> 2-Polyprenyl-3-methyl-6-methoxy-1,4-benzoquinone + S-Adenosyl-L-homocysteine (R08774). Catalysed by demethylmenaquinone methyltransferase / 2-methoxy-6-polyprenyl-1,4-benzoquinol methylase: ubiE.
* Links Ubiquinol and Ubiquinone. 2 Ubiquinol + Oxygen + 4 H+ <=> 2 Ubiquinone + 2 H2O + 4 H+ (R11325, EC 7.1.1.7). Catalysed by cytochrome bd ubiquinol oxidase subunit I: LRP31_03335; cytochrome bd ubiquinol oxidase subunit II: LRP31_03330.
* Links Ubiquinol and Ubiquinone. 2 Ubiquinol + Oxygen + 8 H+ <=> 2 Ubiquinone + 2 H2O + 8 H+ (R11335, EC 7.1.1.3). Catalysed by cytochrome o ubiquinol oxidase subunit II: cyoA (LRP31_28020); cytochrome o ubiquinol oxidase subunit I: cyoB (LRP31_28025).
* meso-2,6-Diaminoheptanedioate <=> UDP-N-acetylmuramoyl-L-alanyl-gamma-D-glutamyl-meso-2,6-diaminopimelate. ATP + UDP-N-acetylmuramoyl-L-alanyl-D-glutamate + meso-2,6-Diaminoheptanedioate <=> ADP + Orthophosphate + UDP-N-acetylmuramoyl-L-alanyl-gamma-D-glutamyl-meso-2,6-diaminopimelate (R02788, EC 6.3.2.13). Catalysed by UDP-N-acetylmuramoyl-L-alanyl-D-glutamate--2,6-diaminopimelate ligase: LRP31_17075.
* UDP-N-acetylmuramoyl-L-alanyl-gamma-D-glutamyl-meso-2,6-diaminopimelate <=> UDP-N-acetylmuramoyl-L-alanyl-D-glutamyl-6-carboxy-L-lysyl-D-alanyl-D-alanine. ATP + UDP-N-acetylmuramoyl-L-alanyl-gamma-D-glutamyl-meso-2,6-diaminopimelate + D-Alanyl-D-alanine <=> ADP + Orthophosphate + UDP-N-acetylmuramoyl-L-alanyl-D-glutamyl-6-carboxy-L-lysyl-D-alanyl-D-alanine (R04617, EC 6.3.2.10). Catalysed by UDP-N-acetylmuramoyl-tripeptide--D-alanyl-D-alanine ligase: LRP31_12575, LRP31_17080, LRP31_31830.
* UDP-N-acetylmuramoyl-L-alanyl-D-glutamyl-6-carboxy-L-lysyl-D-alanyl-D-alanine <=> Undecaprenyl-diphospho-N-acetylmuramoyl-L-alanyl-D-glutamyl-meso-2,6-diaminopimeloyl-D-alanyl-D-alanine. UDP-N-acetylmuramoyl-L-alanyl-D-glutamyl-6-carboxy-L-lysyl-D-alanyl-D-alanine + di-trans,poly-cis-Undecaprenyl phosphate <=> UMP + Undecaprenyl-diphospho-N-acetylmuramoyl-L-alanyl-D-glutamyl-meso-2,6-diaminopimeloyl-D-alanyl-D-alanine (R05630, EC 2.7.8.13). Catalysed by phospho-N-acetylmuramoyl-pentapeptide-transferase: mraY (LRP31_17085).
* Undecaprenyl-diphospho-N-acetylmuramoyl-L-alanyl-D-glutamyl-meso-2,6-diaminopimeloyl-D-alanyl-D-alanine <=> Undecaprenyl-diphospho-N-acetylmuramoyl-(N-acetylglucosamine)-L-alanyl-D-glutamyl-meso-2,6-diaminopimeloyl-D-alanyl-D-alanine. Undecaprenyl-diphospho-N-acetylmuramoyl-L-alanyl-D-glutamyl-meso-2,6-diaminopimeloyl-D-alanyl-D-alanine + UDP-N-acetyl-alpha-D-glucosamine <=> Undecaprenyl-diphospho-N-acetylmuramoyl-(N-acetylglucosamine)-L-alanyl-D-glutamyl-meso-2,6-diaminopimeloyl-D-alanyl-D-alanine + UDP (R05032, EC 2.4.1.227). Catalysed by UDP-N-acetylglucosamine--N-acetylmuramyl-(pentapeptide) pyrophosphoryl-undecaprenol N-acetylglucosamine transferase: murG (LRP31_17100).
* UDP-glucose <=> D-Glucose 1-phosphate. UDP-glucose + H2O <=> UMP + D-Glucose 1-phosphate (R00287, EC 3.6.1.9). Catalysed by nucleoside triphosphate diphosphatase: mazG.
* Sucrose <=> D-Glucose + D-Fructose. Sucrose + H2O <=> D-Fructose + D-Glucose (R00801, EC 3.2.1.20, 3.2.1.26). Catalysed by alpha-glucosidase: LRP31_01730, LRP31_28555; beta-fructofuranosidase: LRP31_17860.
* UDP-glucose <=> alpha,alpha'-Trehalose 6-phosphate. UDP-glucose + alpha-D-Glucose 6-phosphate <=> UDP + alpha,alpha'-Trehalose 6-phosphate (R02737, EC 2.4.1.15). Catalysed by trehalose 6-phosphate synthase: LRP31_20510, LRP31_32875.
* Cellobiose <=> D-Glucose. Cellobiose + H2O <=> 2 D-Glucose (R00306, EC 3.2.1.21). Catalysed by beta-glucosidase: LRP31_28125, LRP31_28150.
* Cellulose <=> Cellodextrin. Cellulose + H2O <=> Cellulose + Cellodextrin (R11307, EC 3.2.1.4). Catalysed by endoglucanase: LRP31_06090, LRP31_14275.
* Cellodextrin <=> Cellobiose. Cellodextrin + (n-2) H2O <=> (n-2) D-Glucose + Cellobiose (R02887, EC 3.2.1.21). Catalysed by beta-glucosidase: LRP31_28125, LRP31_28150.
* Cellodextrin <=> Cellobiose (R11308, EC 3.2.1.4). Catalysed by endoglucanase: LRP31_06090, LRP31_14275.
* beta-D-Glucoside <=> D-Glucose. beta-D-Glucoside + H2O <=> D-Glucose + ROH (R03527, EC 3.2.1.21). Catalysed by beta-glucosidase: LRP31_28125, LRP31_28150.
* D-Glucuronolactone <=> D-Glucarate. D-Glucuronolactone + NAD+ + 2 H2O <=> D-Glucarate + NADH + H+ (R02957, EC 1.2.1.3). Catalysed by aldehyde dehydrogenase (NAD+): LRP31_03035, LRP31_29620, LRP31_29870.
* D-Glucarate <=> 5-Dehydro-4-deoxy-D-glucarate. D-Glucarate <=> 5-Dehydro-4-deoxy-D-glucarate + H2O (R02752, EC 4.2.1.40). Catalysed by glucarate dehydratase: LRP31_24595.
* 5-Dehydro-4-deoxy-D-glucarate <=> 2,5-Dioxopentanoate. 5-Dehydro-4-deoxy-D-glucarate <=> 2,5-Dioxopentanoate + H2O + CO2 (R02279, EC 4.2.1.41). Catalysed by 5-dehydro-4-deoxyglucarate dehydratase: kdgD (LRP31_27125).
* 2,5-Dioxopentanoate <=> 2-Oxoglutarate. 2,5-Dioxopentanoate + NAD+ + H2O <=> 2-Oxoglutarate + NADH + H+ (R11768, EC 1.2.1.-). Catalysed by alpha-ketoglutaric semialdehyde dehydrogenase: LRP31_01260.
* D-Glucarate <=> 2-Dehydro-3-deoxy-D-glucarate. D-Glucarate <=> 2-Dehydro-3-deoxy-D-glucarate + H2O (R08056, EC 4.2.1.40). Catalysed by glucarate dehydratase: LRP31_24595.
* 3-Dehydro-L-gulonate <=> 3-Dehydro-L-gulonate 6-phosphate. 3-Dehydro-L-gulonate + ATP <=> 3-Dehydro-L-gulonate 6-phosphate + ADP (R07127, EC 2.7.1.53). Catalysed by L-xylulokinase: LRP31_28375.
* L-Xylulose <=> L-Xylulose 5-phosphate. ATP + L-Xylulose <=> ADP + L-Xylulose 5-phosphate (R01901, EC 2.7.1.53). Catalysed by L-xylulokinase: LRP31_28375.
* O-Succinyl-L-homoserine <=> L-Homocysteine. O-Succinyl-L-homoserine + Hydrogen sulfide <=> L-Homocysteine + Succinate (R01288, EC 2.5.1.-). Catalysed by O-succinylhomoserine sulfhydrylase: LRP31_32245.
* Indole-3-acetaldehyde <=> Indole-3-acetate. Indole-3-acetaldehyde + NAD+ + H2O <=> Indole-3-acetate + NADH + H+ (R02678, EC 1.2.1.3). Catalysed by aldehyde dehydrogenase (NAD+): LRP31_03035, LRP31_29620, LRP31_29870.
* (Indol-3-yl)acetamide <=> Indole-3-acetate. (Indol-3-yl)acetamide + H2O <=> Indole-3-acetate + Ammonia (R03096, EC 3.5.1.4). Catalysed by amidase: LRP31_00860, LRP31_02440, LRP31_04005, LRP31_05150, LRP31_08835, LRP31_11925, LRP31_15875.
* (Indol-3-yl)acetamide <=> 3-Indoleacetonitrile. (Indol-3-yl)acetamide <=> 3-Indoleacetonitrile + H2O (R04020, EC 4.2.1.84). Catalysed by nitrile hydratase subunit alpha: nthA (LRP31_17505); nitrile hydratase subunit beta: nthB (LRP31_17510).
* 3-Indoleacetonitrile <=> Indole-3-acetate. 3-Indoleacetonitrile + 2 H2O <=> Indole-3-acetate + Ammonia (R03093, EC 3.5.5.1). Catalysed by nitrilase: LRP31_00470.
* 3-Oxoadipyl-CoA <=> 3-Oxoadipate. Succinyl-CoA + 3-Oxoadipate <=> Succinate + 3-Oxoadipyl-CoA (R02990, EC 2.8.3.6). Catalysed by 3-oxoadipate CoA-transferase, alpha subunit: LRP31_31050; 3-oxoadipate CoA-transferase, beta subunit: LRP31_31045.
* L-Formylkynurenine <=> Formylanthranilate. L-Formylkynurenine + H2O <=> Formylanthranilate + L-Alanine (R03936, EC 3.7.1.3). Catalysed by kynureninase: LRP31_00575.
* Formylanthranilate <=> Anthranilate. Formylanthranilate + H2O <=> Formate + Anthranilate (R00988, EC 3.5.1.9). Catalysed by arylformamidase: LRP31_14090.
* Anthranilate <=> L-Kynurenine. L-Kynurenine + H2O <=> Anthranilate + L-Alanine (R00987, EC 3.7.1.3). Catalysed by kynureninase: LRP31_00575.
* 3-Hydroxyanthranilate <=> Cinnavalininate. 2 3-Hydroxyanthranilate + 4 Oxygen <=> Cinnavalininate + 2 Superoxide + 2 Hydrogen peroxide + 2 H+ (R02670, EC 1.11.1.21, 1.11.1.6). Catalysed by catalase: LRP31_27710; catalase-peroxidase: katG.
* Nicotinate D-ribonucleotide <=> Nicotinate. Nicotinate D-ribonucleotide + Diphosphate + ADP + Orthophosphate <=> Nicotinate + 5-Phospho-alpha-D-ribose 1-diphosphate + ATP + H2O + H+ (R01724, EC 6.3.4.21). Catalysed by nicotinate phosphoribosyltransferase: pncB (LRP31_02710).
* Nicotinate <=> Nicotinamide. Nicotinamide + H2O <=> Nicotinate + Ammonia (R01268, EC 3.5.1.19). Catalysed by nicotinamidase/pyrazinamidase: pncA (LRP31_02670).
* Nicotinate D-ribonucleotide <=> Deamino-NAD+. Deamino-NAD+ + H2O <=> AMP + Nicotinate D-ribonucleotide (R03004, EC 3.6.1.22, 3.6.1.9). Catalysed by NAD+ diphosphatase: nudC (LRP31_00335); nucleoside triphosphate diphosphatase: mazG.
* Nicotinate D-ribonucleotide <=> Nicotinate D-ribonucleoside. Nicotinate D-ribonucleotide + H2O <=> Nicotinate D-ribonucleoside + Orthophosphate (R03346, EC 3.1.3.5). Catalysed by 5'/3'-nucleotidase: surE; 5'-nucleotidase / UDP-sugar diphosphatase: LRP31_11775.
* Nicotinate D-ribonucleoside <=> Nicotinate. Nicotinate D-ribonucleoside + Orthophosphate <=> Nicotinate + alpha-D-Ribose 1-phosphate + H+ (R02295, EC 2.4.2.1). Catalysed by purine-nucleoside phosphorylase: LRP31_11315; purine-nucleoside phosphorylase: LRP31_19880.
* NAD+ <=> NADP+. ATP + NAD+ <=> ADP + NADP+ (R00104, EC 2.7.1.23). Catalysed by NAD+ kinase: LRP31_22590.
* NAD+ <=> NADP+. NADPH + NAD+ <=> NADP+ + NADH (R00112, EC 1.6.1.1). Catalysed by NAD(P) transhydrogenase: sthA (LRP31_24235).
* NAD+ <=> NADP+. NADPH + NAD+ + H+ <=> NADP+ + NADH + H+ (R13176, EC 7.1.1.1). Catalysed by proton-translocating NAD(P)+ transhydrogenase subunit alpha: LRP31_01430, LRP31_01435; proton-translocating NAD(P)+ transhydrogenase subunit beta: LRP31_01425.
* dGDP <=> dGTP. dGTP + Pyruvate <=> dGDP + Phosphoenolpyruvate (R01858, EC 2.7.1.40). Catalysed by pyruvate kinase: pyk.
* dGDP <=> dGMP. ATP + dGMP <=> ADP + dGDP (R02090, EC 2.7.4.8). Catalysed by guanylate kinase: gmk.
* dCDP <=> dCMP. ATP + dCMP <=> ADP + dCDP (R01665, EC 2.7.4.25). Catalysed by CMP/dCMP kinase: cmk.
* Links Enzyme N6-(lipoyl)lysine + 4-Methyl-2-oxopentanoate and [Dihydrolipoyllysine-residue (2-methylpropanoyl)transferase] S-(3-methylbutanoyl)dihydrolipoyllysine. 4-Methyl-2-oxopentanoate + Enzyme N6-(lipoyl)lysine <=> [Dihydrolipoyllysine-residue (2-methylpropanoyl)transferase] S-(3-methylbutanoyl)dihydrolipoyllysine + CO2 (R01702, EC 1.2.4.4). Catalysed by 2-oxoisovalerate dehydrogenase E1 component subunit alpha: LRP31_03925; 2-oxoisovalerate dehydrogenase E1 component subunit beta: LRP31_03930.
* 1,4-beta-D-Mannan <=> D-Mannose. 1,4-beta-D-Mannan + (n-1) H2O <=> n D-Mannose (R01332, EC 3.2.1.78). Catalysed by mannan endo-1,4-beta-mannosidase: LRP31_27065.
* L-Alanine <=> Pyruvate. L-Alanine + NAD+ + H2O <=> Pyruvate + Ammonia + NADH + H+ (R00396, EC 1.4.1.1). Catalysed by alanine dehydrogenase: ald (LRP31_22050), LRP31_33495.
* L-Alanine <=> D-Alanine (R00401, EC 5.1.1.1). Catalysed by alanine racemase: alr (LRP31_05765).
* 2,3-Dihydroxytoluene <=> 2-Hydroxy-6-keto-2,4-heptadienoate. 2,3-Dihydroxytoluene + Oxygen <=> 2-Hydroxy-6-keto-2,4-heptadienoate (R04089, EC 1.13.11.2). Catalysed by catechol 2,3-dioxygenase: LRP31_23120.
* Formylmethanofuran <=> Formate. Formylmethanofuran + H2O <=> Formate + Methanofuran (R08060, EC 1.2.7.12). Catalysed by formylmethanofuran dehydrogenase subunit A: LRP31_14035; formylmethanofuran dehydrogenase subunit B: LRP31_14030; formylmethanofuran dehydrogenase subunit C: LRP31_14045.
* Formate <=> CO2. Formate + NAD+ <=> H+ + CO2 + NADH (R00519, EC 1.17.1.9). Catalysed by formate dehydrogenase: LRP31_16040; formate dehydrogenase major subunit: fdhF (LRP31_00720); formate dehydrogenase iron-sulfur subunit: LRP31_00715; formate dehydrogenase subunit delta: LRP31_00730; formate dehydrogenase subunit gamma: LRP31_00710.
* 5,10-Methenyltetrahydromethanopterin <=> 5,10-Methylenetetrahydromethanopterin. 5,10-Methylenetetrahydromethanopterin + NADP+ <=> 5,10-Methenyltetrahydromethanopterin + NADPH (R08059, EC 1.5.1.-). Catalysed by methylene-tetrahydromethanopterin dehydrogenase: LRP31_14015.
* L-Citrulline <=> L-Arginine. L-Arginine + H2O <=> L-Citrulline + Ammonia (R00552, EC 3.5.3.6). Catalysed by arginine deiminase: LRP31_33730.
* 4-Guanidinobutanamide <=> 4-Guanidinobutanoate. 4-Guanidinobutanamide + H2O <=> 4-Guanidinobutanoate + Ammonia (R03180, EC 3.5.1.4). Catalysed by amidase: LRP31_00860, LRP31_02440, LRP31_04005, LRP31_05150, LRP31_08835, LRP31_11925, LRP31_15875.
* L-Arginine <=> D-Arginine (R00567, EC 5.1.1.10). Catalysed by amino-acid racemase: LRP31_05530.
* D-Arginine <=> 5-Guanidino-2-oxopentanoate. D-Arginine + 2-Oxo acid <=> 5-Guanidino-2-oxopentanoate + D-Amino acid (R02924, EC 2.6.1.21). Catalysed by D-alanine transaminase: LRP31_21900.
* L-Arginine <=> 5-Guanidino-2-oxopentanoate. L-Arginine + Pyruvate <=> 5-Guanidino-2-oxopentanoate + L-Alanine (R08197, EC 2.6.1.84). Catalysed by arginine:pyruvate transaminase: LRP31_18010.
* Indole <=> L-Tryptophan. L-Serine + Indole <=> L-Tryptophan + H2O (R00674, EC 4.2.1.20). Catalysed by tryptophan synthase alpha chain: trpA; tryptophan synthase beta chain: trpB.
* 3-Dehydroshikimate <=> Shikimate. Shikimate + NAD+ <=> 3-Dehydroshikimate + NADH + H+ (R06847, EC 1.1.1.24). Catalysed by quinate/shikimate dehydrogenase (NAD+): LRP31_31000.
* Pyridoxal phosphate <=> Pyridoxamine phosphate. Pyridoxamine phosphate + H2O + Oxygen <=> Pyridoxal phosphate + Ammonia + Hydrogen peroxide (R00277, EC 1.4.3.5). Catalysed by pyridoxamine 5'-phosphate oxidase: pdxH.
* Pyridoxamine phosphate <=> Pyridoxamine. ATP + Pyridoxamine <=> ADP + Pyridoxamine phosphate (R02493, EC 2.7.1.35). Catalysed by pyridoxine kinase: pdxY.
* D-Gluconic acid <=> D-Glucono-1,5-lactone. D-Glucono-1,5-lactone + H2O <=> D-Gluconic acid (R01519, EC 3.1.1.17). Catalysed by gluconolactonase: LRP31_04400.
* D-Glucono-1,5-lactone <=> D-Glucose. D-Glucose + Ubiquinone <=> D-Glucono-1,5-lactone + Ubiquinol (R06620, EC 1.1.5.2). Catalysed by quinoprotein glucose dehydrogenase: LRP31_17265.
* D-Gluconic acid <=> 6-Phospho-D-gluconate. ATP + D-Gluconic acid <=> ADP + 6-Phospho-D-gluconate (R01737, EC 2.7.1.12). Catalysed by gluconokinase: LRP31_16650.
* 2-Dehydro-3-deoxy-D-gluconate <=> (4S)-4,6-Dihydroxy-2,5-dioxohexanoate. 2-Dehydro-3-deoxy-D-gluconate + NAD+ <=> (4S)-4,6-Dihydroxy-2,5-dioxohexanoate + NADH + H+ (R01542, EC 1.1.1.127). Catalysed by 2-dehydro-3-deoxy-D-gluconate 5-dehydrogenase: kduD (LRP31_05600).
* O-Phospho-L-serine <=> L-Cysteine. O-Phospho-L-serine + Hydrogen sulfide <=> L-Cysteine + Orthophosphate (R07274, EC 2.5.1.47). Catalysed by cysteine synthase: cysK, LRP31_03720, LRP31_22090.
* N-Formyl-4-amino-5-aminomethyl-2-methylpyrimidine <=> 4-Amino-5-aminomethyl-2-methylpyrimidine. N-Formyl-4-amino-5-aminomethyl-2-methylpyrimidine + H2O <=> 4-Amino-5-aminomethyl-2-methylpyrimidine + Formate (R11313, EC 3.5.1.-). Catalysed by formylaminopyrimidine deformylase: LRP31_19255.
* Tryptamine <=> Indole-3-acetaldehyde. Tryptamine + H2O + Oxygen <=> Indole-3-acetaldehyde + Ammonia + Hydrogen peroxide (R02173, EC 1.4.3.4). Catalysed by monoamine oxidase: LRP31_04175, LRP31_07020.
* Thymine <=> Thymidine. Thymidine + Orthophosphate <=> Thymine + 2-Deoxy-D-ribose 1-phosphate (R01570, EC 2.4.2.4). Catalysed by thymidine phosphorylase: deoA (LRP31_11320).
* Thymidine <=> dTMP. ATP + Thymidine <=> ADP + dTMP (R01567, EC 2.7.1.21). Catalysed by thymidine kinase: LRP31_12585.
